A KEGG organism pathway
Organism: Yersinia pestis Z176003 (Prokaryotes > Bacteria > Enterobacteria > Yersinia)
The steps and any description are KEGG's general ones. This genome's genes are matched to them by orthology.

[Reactions]
  L-Glutamate => L-Glutamyl 5-phosphate. ATP + L-Glutamate <=> ADP + L-Glutamyl 5-phosphate (R00239, EC 2.7.2.11). Catalysed by glutamate 5-kinase: proB (YPZ3_2831).
  L-Glutamyl 5-phosphate => L-Glutamate 5-semialdehyde. L-Glutamate 5-semialdehyde + Orthophosphate + NADP+ <=> L-Glutamyl 5-phosphate + NADPH + H+ (R03313, EC 1.2.1.41). Catalysed by glutamate-5-semialdehyde dehydrogenase: proA (YPZ3_2830).

This pathway is Carbapenem biosynthesis - Yersinia pestis Z176003.
KEGG pathway ypz00332
Class: Metabolism > Biosynthesis of other secondary metabolites
